Tyrosine metabolism - Synechococcus sp. RCC307
KEGG pathway syr00350
Organism: Synechococcus sp. RCC307 (Prokaryotes > Bacteria > Cyanobacteriota > Synechococcus)
The steps and any description are KEGG's general ones. This genome's genes are matched to them by orthology.
Class: Metabolism > Amino acid metabolism

Reactions
  L-Tyrosine <=> 3-(4-Hydroxyphenyl)pyruvate. L-Tyrosine + 2-Oxoglutarate <=> 3-(4-Hydroxyphenyl)pyruvate + L-Glutamate (R00734, EC 2.6.1.1, 2.6.1.9). Catalysed by aspartate aminotransferase: aspC (SynRCC307_1458); histidinol-phosphate aminotransferase: hisC (SynRCC307_2242).
  Succinate semialdehyde => Succinate. Succinate semialdehyde + NAD+ + H2O <=> Succinate + NADH + H+ (R00713, EC 1.2.1.16). Catalysed by succinate-semialdehyde dehydrogenase / glutarate-semialdehyde dehydrogenase: SynRCC307_1988.
  Succinate semialdehyde => Succinate. Succinate semialdehyde + NADP+ + H2O <=> Succinate + NADPH + H+ (R00714, EC 1.2.1.16, 1.2.1.79). Catalysed by succinate-semialdehyde dehydrogenase / glutarate-semialdehyde dehydrogenase: SynRCC307_1988.
